Pathway: Two-component system - Campylobacter sp. VBCF_01 NA2
KEGG pathway camv02020
Organism: Campylobacter sp. VBCF_01 NA2 (Prokaryotes > Bacteria > Campylobacterota > Campylobacter)
Derived from the reference map by orthology, which does not show that the pathway is active here.
Only part of this genome's gene assignments is listed here.
Class: Environmental Information Processing > Signal transduction

## Genes
  cybH (PF027_03740): Ni/Fe-hydrogenase 1 B-type cytochrome subunit [K03620]
